One subsystem of AGORA 1.03 Alcaligenes faecalis subsp. faecalis NBRC 13111, a genome-scale metabolic model of Alcaligenes faecalis subsp. faecalis NBRC 13111: 182 reactions and 21 genes (part 1 of 2).

- 14-methyl-hexa-decanoyl-ACP + CoA <-> acyl carrier protein + fa12coa,Anteiso-C17:0 CoA Anteisoheptadecanoyl-CoA in the cytosol. 14-methyl-hexa-decanoyl-ACP[acyl-carrier-protein] transferase, encoded by g.239717.CDS.1618.
- 2-methylbutanoyl-CoA(4-) + acyl carrier protein <-> 2-methylbutanoyl-ACP,2-methylbutyryl-ACP + CoA in the cytosol. 2-methylbutanoyl-CoA[acyl-carrier-protein] transferase, encoded by g.239717.CDS.1618.
- 12-methyl-tetra-decanoyl-ACP + CoA <-> acyl carrier protein + fa4coa,Anteiso-C15:0 CoA Anteisopentadecanoyl-CoA in the cytosol. 12-methyl-tetra-decanoyl-ACP[acyl-carrier-protein] transferase, encoded by g.239717.CDS.1618.
- acyl carrier protein + isobutyryl-CoA(4-) <-> 2-methylpropionyl-ACP,isobutyryl-ACP + CoA in the cytosol. 2-methylpropionyl-CoA[acyl-carrier-protein] transferase, encoded by g.239717.CDS.1618.
- 14-methyl-pentadecanoyl-ACP + CoA <-> acyl carrier protein + fa6coa,Iso-C16:0 CoA Isohexadecanoyl-CoA in the cytosol. 14-methyl-pentadecanoyl-ACP[acyl-carrier-protein] transferase, encoded by g.239717.CDS.1618.
- 15-methyl-hexa-decanoyl-ACP + CoA <-> acyl carrier protein + fa11coa, Iso-C17:0 CoA Isoheptadecanoyl-CoA in the cytosol. 15-methyl-hexa-decanoyl-ACP[acyl-carrier-protein] transferase, encoded by g.239717.CDS.1618.
- 13-methyl-tetra-decanoyl-ACP + CoA <-> acyl carrier protein + fa3coa,Iso-C15:0 CoA Isopentadecanoyl-CoA in the cytosol. 13-methyl-tetra-decanoyl-ACP[acyl-carrier-protein] transferase, encoded by g.239717.CDS.1618.
- 12-methyl-tridecanoyl-ACP + CoA <-> acyl carrier protein + fa1coa,Iso-C14:0 CoA Isotetradecanoyl-CoA in the cytosol. 12-methyl-tridecanoyl-ACP[acyl-carrier-protein] transferase, encoded by g.239717.CDS.1618.
- acyl carrier protein + Isovaleryl-CoA <-> 3-methylbutanoyl-ACP,isovaleryl-ACP + CoA in the cytosol. 3-methylbutanoyl-CoA[acyl-carrier-protein] transferase, encoded by g.239717.CDS.1618.
- CoA + Palmitoyl-ACP (n-C16:0ACP) <-> acyl carrier protein + Palmitoyl-CoA (n-C16:0CoA) in the cytosol. hexadecanoyl-ACP[acyl-carrier-protein] transferase, encoded by g.239717.CDS.1618.
- CoA + Octadecanoyl-ACP (n-C18:0ACP) <-> acyl carrier protein + Stearoyl-CoA (n-C18:0CoA) in the cytosol. stearyl-ACP[acyl-carrier-protein] transferase, encoded by g.239717.CDS.1618.
- CoA + Myristoyl-ACP (n-C14:0ACP) <-> acyl carrier protein + Tetradecanoyl-CoA (n-C14:0CoA) in the cytosol. tetradecanoyl-ACP[acyl-carrier-protein] transferase, encoded by g.239717.CDS.1618.
- 1-tetradecanoyl-sn-glycerol 3-phosphate + Tetradecanoyl-CoA (n-C14:0CoA) -> CoA + 1,2-ditetradecanoyl-sn-glycerol 3-phosphate in the cytosol. myristoyl-1-acylglycerol-3-phosphate O-acyltransferase, encoded by g.239717.CDS.2875 or g.239717.CDS.1095.
- CTP + H+ + 1,2-ditetradecanoyl-sn-glycerol 3-phosphate -> CDP-1,2-ditetradecanoylglycerol + Diphosphate in the cytosol. CDP-diacylglycerol synthetase (n-C14:0) (EC 2.7.7.41), encoded by g.239717.CDS.415.
- CDP-1,2-ditetradecanoylglycerol + Glycerol 3-phosphate -> CMP + H+ + Phosphatidylglycerophosphate (ditetradecanoyl, n-C14:0) in the cytosol. Phosphatidylglycerol synthase (n-C14:0), encoded by g.239717.CDS.87.
- H2O + Phosphatidylglycerophosphate (ditetradecanoyl, n-C14:0) -> Phosphatidylglycerol (ditetradecanoyl, n-C14:0) + phosphate in the cytosol. phosphatidylglycerol phosphate phosphatase (n-C14:0), encoded by g.239717.CDS.3031.
- 2 Phosphatidylglycerol (ditetradecanoyl, n-C14:0) <-> cardiolipin (tetratetradecanoyl, n-C14:0) + Glycerol in the cytosol. myristoyl-cardiolipin synthase, encoded by g.239717.CDS.2763 or g.239717.CDS.3092 or g.239717.CDS.1482.
- 2 Phosphatidylglycerol (dihexadecanoyl, n-C16:0) <-> cardiolipin (tetrahexadecanoyl, n-C16:0) + Glycerol in the cytosol. palmitoyl-cardiolipin synthase, encoded by g.239717.CDS.2763 or g.239717.CDS.3092 or g.239717.CDS.1482.
- 2 Phosphatidylglycerol (dioctadecanoyl, n-C18:0) <-> cardiolipin (tetraoctadecanoyl, n-C18:0) + Glycerol in the cytosol. stearoyl-cardiolipin synthase, encoded by g.239717.CDS.2763 or g.239717.CDS.1482 or g.239717.CDS.3092.
- 2 Phosphatidylglycerol (12-methyl-tetradecanoyl, anteiso-C15) <-> cardiolipin (12-methyl-tetradecanoyl, anteiso-C15) + Glycerol in the cytosol. anteisopentadecanoyl-cardiolipin synthase, encoded by g.239717.CDS.1482 or g.239717.CDS.3092 or g.239717.CDS.2763.
- 2 Phosphatidylglycerol (14-methyl-hexadecanoyl, anteiso-C17) <-> cardiolipin (14-methyl-hexadecanoyl, anteiso-C17) + Glycerol in the cytosol. anteisoheptadecanoyl-cardiolipin synthase, encoded by g.239717.CDS.3092 or g.239717.CDS.1482 or g.239717.CDS.2763.
- 2 Phosphatidylglycerol (12-methyltridecanoyl, iso-C14) <-> cardiolipin (12-methyl-tridecanoyl, iso-C14) + Glycerol in the cytosol. isotetradecanoyl-cardiolipin synthase, encoded by g.239717.CDS.2763 or g.239717.CDS.1482 or g.239717.CDS.3092.
- 2 Phosphatidylglycerol (13-methyltetradecanoyl, iso-C15) <-> cardiolipin (13-methyl-tetradecanoyl, iso-C15) + Glycerol in the cytosol. isopentadecanoyl-cardiolipin synthase, encoded by g.239717.CDS.2763 or g.239717.CDS.1482 or g.239717.CDS.3092.
- 2 Phosphatidylglycerol (14-methylpentadecanoyl, iso-C16) <-> cardiolipin (14-methyl-pentadecanoyl, iso-C16) + Glycerol in the cytosol. isohexadecanoyl-cardiolipin synthase, encoded by g.239717.CDS.3092 or g.239717.CDS.1482 or g.239717.CDS.2763.
- 2 Phosphatidylglycerol (15-methyl-hexadecanoyl, iso-C17) <-> cardiolipin (15-methyl-hexadecanoyl, iso-C17) + Glycerol in the cytosol. isoheptadecanoyl-cardiolipin synthase, encoded by g.239717.CDS.3092 or g.239717.CDS.1482 or g.239717.CDS.2763.
- ATP + Glycerol -> ADP + Glycerol 3-phosphate + H+ in the cytosol. Glycerol Kinase (EC 2.7.1.30), encoded by g.239717.CDS.3473.
- Dodecanoyl-ACP (n-C12:0ACP) + Glycerol 3-phosphate -> 1-acyl-sn-glycerol 3-phosphate(2-) + acyl carrier protein in the cytosol. glycerol-3-phosphate acyltransferase (C12:0) (EC 2.3.1.15), encoded by g.239717.CDS.173 and g.239717.CDS.1528.
- 1-acyl-sn-glycerol 3-phosphate(2-) + Dodecanoyl-ACP (n-C12:0ACP) -> acyl carrier protein + 1,2-didodecanoyl-sn-glycerol 3-phosphate in the cytosol. 1-tetradecanoyl-sn-glycerol 3-phosphate O-acyltransferase (n-C12:0) (EC 2.3.1.51), encoded by g.239717.CDS.1095 or g.239717.CDS.2875.
- CTP + H+ + 1,2-didodecanoyl-sn-glycerol 3-phosphate -> CDP-1,2-didodecanoylglycerol + Diphosphate in the cytosol. CDP-diacylglycerol synthetase (n-C12:0) (EC 2.7.7.41), encoded by g.239717.CDS.415.
- CDP-1,2-didodecanoylglycerol + Glycerol 3-phosphate -> CMP + H+ + Phosphatidylglycerophosphate (didodecanoyl, n-C12:0) in the cytosol. Phosphatidylglycerol synthase (n-C12:0) (EC 2.7.8.5), encoded by g.239717.CDS.87.
- H2O + Phosphatidylglycerophosphate (didodecanoyl, n-C12:0) -> Phosphatidylglycerol (didodecanoyl, n-C12:0) + phosphate in the cytosol. phosphatidylglycerol phosphate phosphatase (n-C14:0) (EC 3.1.3.27), encoded by g.239717.CDS.3031.
- H2O + Phosphatidylglycerol (didodecanoyl, n-C12:0) -> 2-Acyl-sn-glycero-3-phosphoglycerol (n-C12:0) + laurate + H+ in the cytosol. Phospholipase A1 (phosphatidylglycerol, n-C12:0), encoded by g.239717.CDS.1958.
- H2O + Phosphatidylglycerol (didodecanoyl, n-C12:0) -> 1-Acyl-sn-glycero-3-phosphoglycerol (n-C12:0) + laurate + H+ in the cytosol. Phospholipase A2 (phosphatidylglycerol, n-C12:0), encoded by g.239717.CDS.1958.
- CDP-1,2-didodecanoylglycerol + L-serine -> CMP + H+ + phosphatidylserine (didodecanoyl, n-C12:0) in the cytosol. Phosphatidylserine syntase (n-C12:0) (EC 2.7.8.8), encoded by g.239717.CDS.3114.
- H+ + phosphatidylserine (didodecanoyl, n-C12:0) -> CO2 + phosphatidylethanolamine (didodecanoyl, n-C12:0) in the cytosol. Phosphatidylserine decarboxylase (n-C12:0) (EC 4.1.1.65), encoded by g.239717.CDS.2324.
- H2O + phosphatidylethanolamine (didodecanoyl, n-C12:0) -> 2-Acyl-sn-glycero-3-phosphoethanolamine (n-C12:0) + laurate + H+ in the cytosol. Phospholipase A1 (phosphatidylethanolamine, n-C12:0), encoded by g.239717.CDS.1958.
- H2O + phosphatidylethanolamine (didodecanoyl, n-C12:0) -> 1-Acyl-sn-glycero-3-phosphoethanolamine (n-C12:0) + laurate + H+ in the cytosol. Phospholipase A2 (phosphatidylethanolamine, n-C12:0), encoded by g.239717.CDS.1958.
- H2O + 1,2-didodecanoyl-sn-glycerol 3-phosphate -> 2-dodecanoyl-sn-glycerol 3-phosphate + laurate in the cytosol. Phospholipase A1 (phosphatidate, n-C12:0), encoded by g.239717.CDS.1958.
- H2O + 1,2-didodecanoyl-sn-glycerol 3-phosphate -> 1-acyl-sn-glycerol 3-phosphate(2-) + laurate + H+ in the cytosol. Phospholipase A2 (phosphatidate, n-C12:0), encoded by g.239717.CDS.1958.
- Glycerol 3-phosphate + Myristoyl-ACP (n-C14:0ACP) -> 1-tetradecanoyl-sn-glycerol 3-phosphate + acyl carrier protein in the cytosol. glycerol-3-phosphate acyltransferase (C14:0) (EC 2.3.1.15), encoded by g.239717.CDS.1528 and g.239717.CDS.173.
- 1-tetradecanoyl-sn-glycerol 3-phosphate + Myristoyl-ACP (n-C14:0ACP) -> acyl carrier protein + 1,2-ditetradecanoyl-sn-glycerol 3-phosphate in the cytosol. 1-tetradecanoyl-sn-glycerol 3-phosphate O-acyltransferase (n-C14:0) (EC 2.3.1.51), encoded by g.239717.CDS.1095 or g.239717.CDS.2875.
- H2O + 1,2-ditetradecanoyl-sn-glycerol 3-phosphate -> 2-tetradecanoyl-sn-glycerol 3-phosphate + tetradecanoate (n-C14:0) in the cytosol. Phospholipase A1 (phosphatidate, n-C14:0), encoded by g.239717.CDS.1958.
- H2O + 1,2-ditetradecanoyl-sn-glycerol 3-phosphate -> 1-tetradecanoyl-sn-glycerol 3-phosphate + H+ + tetradecanoate (n-C14:0) in the cytosol. Phospholipase A2 (phosphatidate, n-C14:0), encoded by g.239717.CDS.1958.
- Glycerol 3-phosphate + cis-tetradec-7-enoyl-[acyl-carrier protein] (n-C14:1) -> 1-tetradec-7-enoyl-sn-glycerol 3-phosphate + acyl carrier protein in the cytosol. glycerol-3-phosphate acyltransferase (C14:1) (EC 2.3.1.15), encoded by g.239717.CDS.173 and g.239717.CDS.1528.
- 1-tetradec-7-enoyl-sn-glycerol 3-phosphate + cis-tetradec-7-enoyl-[acyl-carrier protein] (n-C14:1) -> acyl carrier protein + 1,2-ditetradec-7-enoyl-sn-glycerol 3-phosphate in the cytosol. 1-tetradec-7-enoyl-sn-glycerol 3-phosphate O-acyltransferase (n-C14:1) (EC 2.3.1.51), encoded by g.239717.CDS.2875 or g.239717.CDS.1095.
- CTP + H+ + 1,2-ditetradec-7-enoyl-sn-glycerol 3-phosphate -> CDP-1,2-ditetradec-7-enoylglycerol + Diphosphate in the cytosol. CDP-diacylglycerol synthetase (n-C14:1) (EC 2.7.7.41), encoded by g.239717.CDS.415.
- CDP-1,2-ditetradec-7-enoylglycerol + Glycerol 3-phosphate -> CMP + H+ + Phosphatidylglycerophosphate (ditetradec-7-enoyl, n-C14:1) in the cytosol. Phosphatidylglycerol synthase (n-C14:1), encoded by g.239717.CDS.87.
- H2O + Phosphatidylglycerophosphate (ditetradec-7-enoyl, n-C14:1) -> Phosphatidylglycerol (ditetradec-7-enoyl, n-C14:1) + phosphate in the cytosol. phosphatidylglycerol phosphate phosphatase (n-C14:1), encoded by g.239717.CDS.3031.
- H2O + Phosphatidylglycerol (ditetradec-7-enoyl, n-C14:1) -> 2-Acyl-sn-glycero-3-phosphoglycerol (n-C14:1) + H+ + tetradecenoate (n-C14:1) in the cytosol. Phospholipase A1 (phosphatidylglycerol, n-C14:1), encoded by g.239717.CDS.1958.
- H2O + Phosphatidylglycerol (ditetradec-7-enoyl, n-C14:1) -> 1-Acyl-sn-glycero-3-phosphoglycerol (n-C14:1) + H+ + tetradecenoate (n-C14:1) in the cytosol. Phospholipase A2 (phosphatidylglycerol, n-C14:1), encoded by g.239717.CDS.1958.
- CDP-1,2-ditetradec-7-enoylglycerol + L-serine -> CMP + H+ + phosphatidylserine (ditetradec-7-enoyl, n-C14:1) in the cytosol. Phosphatidylserine syntase (n-C14:1), encoded by g.239717.CDS.3114.
- H+ + phosphatidylserine (ditetradec-7-enoyl, n-C14:1) -> CO2 + phosphatidylethanolamine (ditetradec-7-enoyl, n-C14:1) in the cytosol. Phosphatidylserine decarboxylase (n-C14:1), encoded by g.239717.CDS.2324.
- H2O + phosphatidylethanolamine (ditetradec-7-enoyl, n-C14:1) -> 2-Acyl-sn-glycero-3-phosphoethanolamine (n-C14:1) + H+ + tetradecenoate (n-C14:1) in the cytosol. Phospholipase A1 (phosphatidylethanolamine, n-C14:1), encoded by g.239717.CDS.1958.
- H2O + phosphatidylethanolamine (ditetradec-7-enoyl, n-C14:1) -> 1-Acyl-sn-glycero-3-phosphoethanolamine (n-C14:1) + H+ + tetradecenoate (n-C14:1) in the cytosol. Phospholipase A2 (phosphatidylethanolamine, n-C14:1), encoded by g.239717.CDS.1958.
- H2O + 1,2-ditetradec-7-enoyl-sn-glycerol 3-phosphate -> 2-tetradec-7-enoyl-sn-glycerol 3-phosphate + tetradecenoate (n-C14:1) in the cytosol. Phospholipase A1 (phosphatidate, n-C14:1), encoded by g.239717.CDS.1958.
- H2O + 1,2-ditetradec-7-enoyl-sn-glycerol 3-phosphate -> 1-tetradec-7-enoyl-sn-glycerol 3-phosphate + H+ + tetradecenoate (n-C14:1) in the cytosol. Phospholipase A2 (phosphatidate, n-C14:1), encoded by g.239717.CDS.1958.
- Glycerol 3-phosphate + Palmitoyl-ACP (n-C16:0ACP) -> 1-hexadecanoyl-sn-glycerol 3-phosphate + acyl carrier protein in the cytosol. glycerol-3-phosphate acyltransferase (C16:0) (EC 2.3.1.15), encoded by g.239717.CDS.173 and g.239717.CDS.1528.
- 1-hexadecanoyl-sn-glycerol 3-phosphate + Palmitoyl-CoA (n-C16:0CoA) -> CoA + 1,2-dihexadecanoyl-sn-glycerol 3-phosphate in the cytosol. palmitoyl-1-acylglycerol-3-phosphate O-acyltransferase, encoded by g.239717.CDS.1095 or g.239717.CDS.2875.
- CTP + H+ + 1,2-dihexadecanoyl-sn-glycerol 3-phosphate -> CDP-1,2-dihexadecanoylglycerol + Diphosphate in the cytosol. CDP-diacylglycerol synthetase (n-C16:0) (EC 2.7.7.41), encoded by g.239717.CDS.415.
- CDP-1,2-dihexadecanoylglycerol + Glycerol 3-phosphate -> CMP + H+ + Phosphatidylglycerophosphate (dihexadecanoyl, n-C16:0) in the cytosol. Phosphatidylglycerol synthase (n-C16:0) (EC 2.7.8.5), encoded by g.239717.CDS.87.
- H2O + Phosphatidylglycerophosphate (dihexadecanoyl, n-C16:0) -> Phosphatidylglycerol (dihexadecanoyl, n-C16:0) + phosphate in the cytosol. phosphatidylglycerol phosphate phosphatase (n-C16:0) (EC 3.1.3.27), encoded by g.239717.CDS.3031.
- H2O + Phosphatidylglycerol (dihexadecanoyl, n-C16:0) -> 2-Acyl-sn-glycero-3-phosphoglycerol (n-C16:0) + H+ + Hexadecanoate (n-C16:0) in the cytosol. Phospholipase A1 (phosphatidylglycerol, n-C16:0), encoded by g.239717.CDS.1958.
- H2O + Phosphatidylglycerol (dihexadecanoyl, n-C16:0) -> 1-Acyl-sn-glycero-3-phosphoglycerol (n-C16:0) + H+ + Hexadecanoate (n-C16:0) in the cytosol. Phospholipase A2 (phosphatidylglycerol, n-C16:0), encoded by g.239717.CDS.1958.
- CDP-1,2-dihexadecanoylglycerol + L-serine -> CMP + H+ + phosphatidylserine (dihexadecanoyl, n-C16:0) in the cytosol. Phosphatidylserine syntase (n-C16:0) (EC 2.7.8.8), encoded by g.239717.CDS.3114.
- H+ + phosphatidylserine (dihexadecanoyl, n-C16:0) -> CO2 + phosphatidylethanolamine (dihexadecanoyl, n-C16:0) in the cytosol. Phosphatidylserine decarboxylase (n-C16:0) (EC 4.1.1.65), encoded by g.239717.CDS.2324.
- H2O + phosphatidylethanolamine (dihexadecanoyl, n-C16:0) -> 2-Acyl-sn-glycero-3-phosphoethanolamine (n-C16:0) + H+ + Hexadecanoate (n-C16:0) in the cytosol. Phospholipase A1 (phosphatidylethanolamine, n-C16:0) (EC 3.1.1.32), encoded by g.239717.CDS.1958.
- H2O + phosphatidylethanolamine (dihexadecanoyl, n-C16:0) -> 1-Acyl-sn-glycero-3-phosphoethanolamine (n-C16:0) + H+ + Hexadecanoate (n-C16:0) in the cytosol. Phospholipase A2 (phosphatidylethanolamine, n-C16:0), encoded by g.239717.CDS.1958.
- H2O + 1,2-dihexadecanoyl-sn-glycerol 3-phosphate -> 2-hexadecanoyl-sn-glycerol 3-phosphate + Hexadecanoate (n-C16:0) in the cytosol. Phospholipase A1 (phosphatidate, n-C16:0), encoded by g.239717.CDS.1958.
- H2O + 1,2-dihexadecanoyl-sn-glycerol 3-phosphate -> 1-hexadecanoyl-sn-glycerol 3-phosphate + H+ + Hexadecanoate (n-C16:0) in the cytosol. Phospholipase A2 (phosphatidate, n-C16:0), encoded by g.239717.CDS.1958.
- 1-hexadecanoyl-sn-glycerol 3-phosphate + Palmitoyl-ACP (n-C16:0ACP) -> acyl carrier protein + 1,2-dihexadecanoyl-sn-glycerol 3-phosphate in the cytosol. 1-hexadecanoyl-sn-glycerol 3-phosphate O-acyltransferase (n-C16:0) (EC 2.3.1.51), encoded by g.239717.CDS.2875 or g.239717.CDS.1095.
- Glycerol 3-phosphate + cis-hexadec-9-enoyl-[acyl-carrier protein] (n-C16:1) -> 1-hexadec-9-enoyl-sn-glycerol 3-phosphate + acyl carrier protein in the cytosol. glycerol-3-phosphate acyltransferase (C16:1) (EC 2.3.1.15), encoded by g.239717.CDS.173 and g.239717.CDS.1528.
- 1-hexadec-9-enoyl-sn-glycerol 3-phosphate + cis-hexadec-9-enoyl-[acyl-carrier protein] (n-C16:1) -> acyl carrier protein + 1,2-dihexadec-9-enoyl-sn-glycerol 3-phosphate in the cytosol. 1-hexadec-7-enoyl-sn-glycerol 3-phosphate O-acyltransferase (n-C16:1) (EC 2.3.1.51), encoded by g.239717.CDS.2875 or g.239717.CDS.1095.
- CTP + H+ + 1,2-dihexadec-9-enoyl-sn-glycerol 3-phosphate -> CDP-1,2-dihexadec-9-enoylglycerol + Diphosphate in the cytosol. CDP-diacylglycerol synthetase (n-C16:1) (EC 2.7.7.41), encoded by g.239717.CDS.415.
- CDP-1,2-dihexadec-9-enoylglycerol + Glycerol 3-phosphate -> CMP + H+ + Phosphatidylglycerophosphate (dihexadec-9-enoyl, n-C16:1) in the cytosol. Phosphatidylglycerol synthase (n-C16:1) (EC 2.7.8.5), encoded by g.239717.CDS.87.
- H2O + Phosphatidylglycerophosphate (dihexadec-9-enoyl, n-C16:1) -> Phosphatidylglycerol (dihexadec-9-enoyl, n-C16:1) + phosphate in the cytosol. phosphatidylglycerol phosphate phosphatase (n-C16:1) (EC 3.1.3.27), encoded by g.239717.CDS.3031.
- H2O + Phosphatidylglycerol (dihexadec-9-enoyl, n-C16:1) -> 2-Acyl-sn-glycero-3-phosphoglycerol (n-C16:1) + H+ + Hexadecenoate (n-C16:1) in the cytosol. Phospholipase A1 (phosphatidylglycerol, n-C16:1), encoded by g.239717.CDS.1958.
- H2O + Phosphatidylglycerol (dihexadec-9-enoyl, n-C16:1) -> 1-Acyl-sn-glycero-3-phosphoglycerol (n-C16:1) + H+ + Hexadecenoate (n-C16:1) in the cytosol. Phospholipase A2 (phosphatidylglycerol, n-C16:1), encoded by g.239717.CDS.1958.
- CDP-1,2-dihexadec-9-enoylglycerol + L-serine -> CMP + H+ + phosphatidylserine (dihexadec-9-enoyl, n-C16:1) in the cytosol. Phosphatidylserine syntase (n-C16:1) (EC 2.7.8.8), encoded by g.239717.CDS.3114.
- H+ + phosphatidylserine (dihexadec-9-enoyl, n-C16:1) -> CO2 + phosphatidylethanolamine (dihexadec-9enoyl, n-C16:1) in the cytosol. Phosphatidylserine decarboxylase (n-C16:1) (EC 4.1.1.65), encoded by g.239717.CDS.2324.
- H2O + phosphatidylethanolamine (dihexadec-9enoyl, n-C16:1) -> 2-Acyl-sn-glycero-3-phosphoethanolamine (n-C16:1) + H+ + Hexadecenoate (n-C16:1) in the cytosol. Phospholipase A1 (phosphatidylethanolamine, n-C16:1), encoded by g.239717.CDS.1958.
- H2O + phosphatidylethanolamine (dihexadec-9enoyl, n-C16:1) -> 1-Acyl-sn-glycero-3-phosphoethanolamine (n-C16:1) + H+ + Hexadecenoate (n-C16:1) in the cytosol. Phospholipase A2 (phosphatidylethanolamine, n-C16:1), encoded by g.239717.CDS.1958.
- H2O + 1,2-dihexadec-9-enoyl-sn-glycerol 3-phosphate -> 2-hexadec-9-enoyl-sn-glycerol 3-phosphate + Hexadecenoate (n-C16:1) in the cytosol. Phospholipase A1 (phosphatidate, n-C16:1), encoded by g.239717.CDS.1958.
- H2O + 1,2-dihexadec-9-enoyl-sn-glycerol 3-phosphate -> 1-hexadec-9-enoyl-sn-glycerol 3-phosphate + H+ + Hexadecenoate (n-C16:1) in the cytosol. Phospholipase A2 (phosphatidate, n-C16:1), encoded by g.239717.CDS.1958.
- Glycerol 3-phosphate + Octadecanoyl-ACP (n-C18:0ACP) -> 1-octadecanoyl-sn-glycerol 3-phosphate + acyl carrier protein in the cytosol. glycerol-3-phosphate acyltransferase (C18:0) (EC 2.3.1.15), encoded by g.239717.CDS.173 and g.239717.CDS.1528.
- 1-octadecanoyl-sn-glycerol 3-phosphate + Stearoyl-CoA (n-C18:0CoA) -> CoA + 1,2-dioctadecanoyl-sn-glycerol 3-phosphate in the cytosol. stearoyl-1-acylglycerol-3-phosphate O-acyltransferase, encoded by g.239717.CDS.1095 or g.239717.CDS.2875.
- CTP + H+ + 1,2-dioctadecanoyl-sn-glycerol 3-phosphate -> CDP-1,2-dioctadecanoylglycerol + Diphosphate in the cytosol. CDP-diacylglycerol synthetase (n-C18:0) (EC 2.7.7.41), encoded by g.239717.CDS.415.
- CDP-1,2-dioctadecanoylglycerol + Glycerol 3-phosphate -> CMP + H+ + Phosphatidylglycerophosphate (dioctadecanoyl, n-C18:0) in the cytosol. Phosphatidylglycerol synthase (n-C18:0) (EC 2.7.8.5), encoded by g.239717.CDS.87.
- H2O + Phosphatidylglycerophosphate (dioctadecanoyl, n-C18:0) -> Phosphatidylglycerol (dioctadecanoyl, n-C18:0) + phosphate in the cytosol. phosphatidylglycerol phosphate phosphatase (n-C18:0) (EC 3.1.3.27), encoded by g.239717.CDS.3031.
- H2O + Phosphatidylglycerol (dioctadecanoyl, n-C18:0) -> 2-Acyl-sn-glycero-3-phosphoglycerol (n-C18:0) + H+ + octadecanoate (n-C18:0) in the cytosol. Phospholipase A1 (phosphatidylglycerol, n-C18:0), encoded by g.239717.CDS.1958.
- 2-Acyl-sn-glycero-3-phosphoethanolamine (n-C18:0) + H+ + octadecanoate (n-C18:0) -> H2O + phosphatidylethanolamine (dioctadecanoyl, n-C18:0) in the cytosol. Phospholipase A1 (phosphatidylethanolamine, n-C18:0), reversed, encoded by g.239717.CDS.1958.
- H2O + phosphatidylethanolamine (dioctadecanoyl, n-C18:0) -> 1-Acyl-sn-glycero-3-phosphoethanolamine (n-C18:0) + H+ + octadecanoate (n-C18:0) in the cytosol. Phospholipase A2 (phosphatidylethanolamine, n-C18:0), encoded by g.239717.CDS.1958.
- H2O + Phosphatidylglycerol (dioctadecanoyl, n-C18:0) -> 1-Acyl-sn-glycero-3-phosphoglycerol (n-C18:0) + H+ + octadecanoate (n-C18:0) in the cytosol. Phospholipase A2 (phosphatidylglycerol, n-C18:0), encoded by g.239717.CDS.1958.
- CDP-1,2-dioctadecanoylglycerol + L-serine -> CMP + H+ + phosphatidylserine (dioctadecanoyl, n-C18:0) in the cytosol. Phosphatidylserine syntase (n-C18:0) (EC 2.7.8.8), encoded by g.239717.CDS.3114.
- H+ + phosphatidylserine (dioctadecanoyl, n-C18:0) -> CO2 + phosphatidylethanolamine (dioctadecanoyl, n-C18:0) in the cytosol. Phosphatidylserine decarboxylase (n-C18:0) (EC 4.1.1.65), encoded by g.239717.CDS.2324.
- H2O + 1,2-dioctadecanoyl-sn-glycerol 3-phosphate -> 1,2-Diacyl-sn-glycerol (dioctadecanoyl, n-C18:0) + phosphate in the cytosol. Phosphatidate phosphatase (n-C18:0), no gene assigned.
- 1,2-Diacyl-sn-glycerol (dioctadecanoyl, n-C18:0) + ATP -> ADP + H+ + 1,2-dioctadecanoyl-sn-glycerol 3-phosphate in the cytosol. diacylglycerol kinase (n-C18:0), encoded by g.239717.CDS.3426.

Subsystem: Glycerophospholipid metabolism